Glycerophospholipid metabolism in Bowdeniella nasicola
Subsystem of 208480.4 (emmamglass/ProbioticsAndWomensHealth), a genome-scale metabolic model of Bowdeniella nasicola. It holds 11 reactions and 18 genes.
The model file names no subsystems; reactions are grouped by the subsystem or pathway that their identifiers have in BiGG, VMH, KEGG or MetaCyc, so a group may be only a fragment of its pathway.
Identifiers like kit:CFP65_0210 are KEGG genes, often of other species, which seem to stand in for this genome's matching genes.

1. Glycerophosphodiester phosphodiesterase (Glycerophosphoethanolamine), EC 3.1.4.2, 3.1.4.46
   Glycerophosphoethanolamine + H2O → Aminoethanol + H+ + Glycerol-3-phosphate  (cytosol)
   Genes: kit:CFP65_0210 or gez:FE251_12295

2. RXN-6841, EC 1.1.5.3, 1.1.99.5
   FAD + Glycerol-3-phosphate ⇌ Glycerone-phosphate + FADH2  (cytosol)
   Genes: acx:Achr_4250 or tdf:H9L22_14590

3. 1.1.1.8-RXN, EC 1.1.1.94
   NAD + Glycerol-3-phosphate ⇌ NADH + H+ + Glycerone-phosphate  (cytosol)
   Genes: jde:Jden_1682 or teh:GKE56_08185

4. Glycerol-3-Phosphate Dehydrogenase (Nad(P)+)-(Nadp), EC 1.1.1.94
   NADP + Glycerol-3-phosphate ⇌ NADPH + H+ + Glycerone-phosphate  (cytosol)
   Genes: jde:Jden_1682 or teh:GKE56_08185

5. CDPdiacylglycerol:sn-glycerol-3-phosphate 3-phosphatidyltransferase, EC 2.7.8.5
   Glycerol-3-phosphate + CDP-diacylglycerol ⇌ Phosphatidylglycerophosphate + CMP + H+  (cytosol)
   Genes: gez:FE251_05135 or ret:RHE_PB00101 or xyl:ET495_05210

6. CTP:sn-glycerol-3-phosphate cytidylyltransferase, EC 2.7.7.39
   CTP + Glycerol-3-phosphate ⇌ CDPglycerol + PPi  (cytosol)

7. Sn-Glycero-3-Phosphocholine Glycerophosphohydrolase, EC 3.1.4.2, 3.1.4.46
   Glycerophosphocholine + H2O → Choline + H+ + Glycerol-3-phosphate  (cytosol)
   Genes: kit:CFP65_0210 or gez:FE251_12295

8. CDP-diacylglycerol:choline O-phosphatidyltransferase, EC 2.7.8.24
   Choline + CDP-diacylglycerol ⇌ Lecithin + CMP + H+  (cytosol)
   Genes: avu:BK816_03835

9. Phsophatidyl-L-serine carboxy-lyase, EC 4.1.1.65
   ps_BS + H+ ⇌ Phosphatidylethanolamine + CO2  (cytosol)
   Genes: lst:LSS_02669 or tpar:AV541_04870 or lbl:LBL_1850

10. CTP:phosphatidate cytidyltransferase, EC 2.7.7.41
   CTP + 1,2-diacyl-sn-glycerol 3-phosphate ⇌ CDP-diacylglycerol + PPi  (cytosol)
   Genes: krh:KRH_22240 or gez:FE251_04980 or ppud:DW66_4891

11. cardiolipin synthase, EC 2.7.8.-
   2 Phosphatidylglycerol ⇌ Cardiolipin + Glycerol  (cytosol)
   Genes: gez:FE251_04275 or xph:XppCFBP6546_13635